A KEGG organism pathway
Organism: Cupriavidus sp. Agwp_2 (Prokaryotes > Bacteria > Betaproteobacteria > Cupriavidus)
Derived from the reference map by orthology, which does not show that the pathway is active here.

[Reactions]
  1D-myo-Inositol 3-phosphate => myo-Inositol. 1D-myo-Inositol 3-phosphate + H2O <=> myo-Inositol + Orthophosphate (R01187, EC 3.1.3.25). Catalysed by myo-inositol-1(or 4)-monophosphatase: LPA45_05590.
  1-Phosphatidyl-D-myo-inositol => Inositol 1-phosphate. 1-Phosphatidyl-D-myo-inositol + H2O <=> Inositol 1-phosphate + 1,2-Diacyl-sn-glycerol (R03332, EC 3.1.4.3). Catalysed by phospholipase C: LPA45_21045.
  Inositol 1-phosphate => myo-Inositol. Inositol 1-phosphate + H2O <=> myo-Inositol + Orthophosphate (R01185, EC 3.1.3.25). Catalysed by myo-inositol-1(or 4)-monophosphatase: LPA45_05590.
  myo-Inositol 4-phosphate => myo-Inositol. myo-Inositol 4-phosphate + H2O <=> myo-Inositol + Orthophosphate (R01186, EC 3.1.3.25). Catalysed by myo-inositol-1(or 4)-monophosphatase: LPA45_05590.

This pathway is Inositol phosphate metabolism - Cupriavidus sp. Agwp_2.
KEGG pathway cupa00562
Class: Metabolism > Carbohydrate metabolism
